Reactions with no subsystem in Streptococcus pneumoniae GA47210
Subsystem of AGORA2 Streptococcus pneumoniae GA47210, a genome-scale metabolic model of Streptococcus pneumoniae GA47210, version 2.01. It holds 4 reactions and 5 genes.

1. ATP synthase (four protons for one ATP) (ATPS4), EC 3.6.3.14
   ADP [cytosol] + 4 H+ [extracellular space] + phosphate [cytosol] → ATP [cytosol] + H2O [cytosol] + 3 H+ [cytosol]
   Genes: unknown gene and CN24_RS10155 and CN24_RS10160 and CN24_RS10170 and CN24_RS10175 and unknown genes and CN24_RS10165
   MetaNetX MNXR81785

2. Trimethylamine N-oxide reductase (menaquinol 8) (TMAOR1), EC 1.6.6.9
   H+ + Menaquinol 8 + Trimethylamine N-oxide → H2O + Menaquinone 8 + trimethylamine  (cytosol)
   MetaNetX MNXR26708

3. bio1
   0.0079397 10-Formyltetrahydrofolate + 0.0079397 2-Demethylmenaquinone 8 + 0.0079397 5-Methyltetrahydrofolate + 0.0079397 acyl carrier protein + 0.0018061 Peptidoglycan polymer (n subunits) + 0.0079397 Adenosylcobalamin + 0.0018061 Anteisoheptadecanoyllipoteichoic acid (n=24), linked, unsubstituted + 0.0018061 Anteisoheptadecanoyllipoteichoic acid (n=24), linked, N-acetyl-D-glucosamine + 0.0018061 Anteisoheptadecanoyllipoteichoic acid (n=24), linked, D-alanine substituted + 0.0018061 Anteisoheptadecanoyllipoteichoic acid (n=24), linked, glucose substituted + 0.26756 L-alanine + 0.0079397 S-Adenosyl-L-methionine + 0.1934 L-arginine + 0.14833 L-asparagine + 0.14833 L-aspartate + 41.2914 ATP + 0.0079397 calcium(2+) + 0.0079397 Chloride + 0.0085871 cardiolipin (tetraoctadecanoyl, n-C18:0) + 0.0085871 cardiolipin (14-methyl-hexadecanoyl, anteiso-C17) + 0.0085871 cardiolipin (15-methyl-hexadecanoyl, iso-C17) + 0.0079397 CoA + 0.0079397 Co2+ + 0.026124 CTP + 0.0079397 Cu2+ + 0.056954 L-cysteine + 0.016233 dATP + 0.010643 dCTP + 0.010643 dGTP + DNA replication + 0.016233 dTTP + 0.0079397 FAD + 0.0079397 Fe2+ + 0.0079397 Fe3+ + 0.261 L-glutamine + 0.261 L-glutamate + 0.40933 Glycine + 0.0018061 glycerol teichoic acid (n=45), linked, unsubstituted + 0.0018061 glycerol teichoic acid (n=45), linked, D-ala substituted + 0.0018061 glycerol teichoic acid (n=45), linked, glucose substituted + 0.0079397 Reduced glutathione + 0.042403 GTP + 41.257 H+ + 0.081948 L-histidine + 0.0018061 Isoheptadecanoyllipoteichoic acid (n=24), linked, unsubstituted + 0.0018061 Isoheptadecanoyllipoteichoic acid (n=24), linked, N-acetyl-D-glucosamine + 0.0018061 Isoheptadecanoyllipoteichoic acid (n=24), linked, D-alanine substituted + 0.0018061 Isoheptadecanoyllipoteichoic acid (n=24), linked, glucose substituted + 0.27043 L-isoleucine + 0.0079397 potassium + 0.34746 L-leucine + 0.3237 L-lysine + 0.1135 L-methionine + 0.0079397 magnesium + 0.0079397 Mn2+ + 0.0079397 Menaquinone 8 + 0.0079397 NAD+ + 0.0079397 NADP+ + 0.0085871 phosphatidylethanolamine (dioctadecanoyl, n-C18:0) + 0.0085871 Phosphatidylethanolamine (14-methyl-hexadecanoyl, anteiso-C17) + 0.0085871 Phosphatidylethanolamine (15-methyl-hexadecanoyl, iso-C17) + 0.0085871 Phosphatidylglycerol (dioctadecanoyl, n-C18:0) + 0.0085871 Phosphatidylglycerol (14-methyl-hexadecanoyl, anteiso-C17) + 0.0085871 Phosphatidylglycerol (15-methyl-hexadecanoyl, iso-C17) + 0.17619 L-phenylalanine + 0.0079397 Protoheme + 0.16103 L-proline + Protein biosynthesis + 0.0079397 Putrescine + 0.0079397 Pyridoxal 5-phosphate + 0.0079397 Ubiquinone-8 + 0.0079397 Riboflavin + RNA transcription + 0.21675 L-serine + 0.0079397 Siroheme + 0.0079397 sulfate + 0.0079397 Spermidine + 0.0018061 Stearoyllipoteichoic acid (n=24), linked, unsubstituted + 0.0018061 Stearoyllipoteichoic acid (n=24), linked, N-acetyl-D-glucosamine + 0.0018061 Stearoyllipoteichoic acid (n=24), linked, D-alanine substituted + 0.0018061 Stearoyllipoteichoic acid (n=24), linked, glucose substituted + 0.0018061 minor teichoic acid (acetylgalactosamine glucose phosphate, n=30) + 0.0079397 5,6,7,8-Tetrahydrofolate + 0.0079397 Thiamine diphosphate + 0.18684 L-threonine + 0.054496 L-tryptophan + 0.11104 L-tyrosine + 0.0018061 Undecaprenyl diphosphate + 0.028225 UTP + 0.30772 L-valine + 0.0079397 Zinc → 0.0072242 Peptidoglycan polymer (n-1 subunits) + 41.257 ADP + 0.0079397 apoprotein + Produced biomass + 0.0079397 Cobinamide + 0.0079397 5,6-Dimethylbenzimidazole + 45.354 H2O + 41.2491 phosphate + 0.1849 Diphosphate  (cytosol)

4. Trimethylamine N-oxide reductase (demethylmenaquinol 8) (TMAOR2), EC 1.6.6.9
   2-Demethylmenaquinol 8 + H+ + Trimethylamine N-oxide → 2-Demethylmenaquinone 8 + H2O + trimethylamine  (cytosol)
   MetaNetX MNXR26771

Genes: CN24_RS10155, CN24_RS10160, CN24_RS10170, CN24_RS10175, CN24_RS10165